A KEGG organism pathway
Organism: Candidatus Portiera aleyrodidarum TV-BCN (Prokaryotes > Bacteria > other Gammaproteobacteria > Portiera)
Projected from a reference pathway through KEGG orthologs, so not all of it need apply to this organism.

Reactions:
* Pyruvate => (S)-2-Acetolactate. (S)-2-Acetolactate + CO2 <=> 2 Pyruvate (R00226, EC 2.2.1.6). Catalysed by acetolactate synthase I/II/III large subunit: ilvI (PTV_099); acetolactate synthase I/III small subunit: ilvH (PTV_098).
* (S)-2-Acetolactate => (R)-2,3-Dihydroxy-3-methylbutanoate. (R)-2,3-Dihydroxy-3-methylbutanoate + NADP+ <=> (S)-2-Acetolactate + NADPH + H+ (R04439, EC 1.1.1.86). Catalysed by ketol-acid reductoisomerase: ilvC (PTV_097).
* (R)-2,3-Dihydroxy-3-methylbutanoate => 3-Methyl-2-oxobutanoic acid. (R)-2,3-Dihydroxy-3-methylbutanoate <=> 3-Methyl-2-oxobutanoic acid + H2O (R04441, EC 4.2.1.9). Catalysed by dihydroxy-acid dehydratase: ilvD (PTV_188).

This pathway is Pantothenate and CoA biosynthesis - Candidatus Portiera aleyrodidarum TV-BCN.
KEGG pathway plb00770
Class: Metabolism > Metabolism of cofactors and vitamins
